AGORA2 Escherichia coli UMNK88: Alanine and aspartate metabolism
Organism: Escherichia coli UMNK88
10 reactions and 13 genes.

- L-alanine <-> D-alanine in the cytosol. Alanine Racemase (EC 5.1.1.1), encoded by 696406.3.1471.peg or 696406.3.4792.peg. Rhea 20252; KEGG R00401; MetaNetX MNXR95693.
- 2 D-alanine + ATP -> ADP + D-Alanyl-D-alanine + proton + hydrogenphosphate in the cytosol. D-alanine--D-alanine ligase (EC 6.3.2.4), no gene assigned. MetaNetX MNXR614.
- D-alanine + Flavin adenine dinucleotide oxidized + Water -> Flavin adenine dinucleotide reduced + Ammonium + Pyruvate in the cytosol. D-Amino acid dehydrogenase (EC 1.4.99.1), encoded by UMNK88_RS07405. MetaNetX MNXR82105.
- N(omega)-(L-Arginino)succinate <-> L-arginine + Fumarate in the cytosol. Argininosuccinate Lyase (EC 4.3.2.1), encoded by 696406.3.1431_25.peg or 696406.3.4696_26.peg. Rhea 24023; KEGG R01086; MetaNetX MNXR95948.
- L-aspartate + ATP + L-citrulline -> AMP + N(omega)-(L-Arginino)succinate + proton + Diphosphate in the cytosol. Argininosuccinate Synthase (EC 6.3.4.5), encoded by 696406.3.3859_23.peg. Rhea 10935; KEGG R01954; MetaNetX MNXR95949.
- L-aspartate + ATP + L-glutamine + Water -> AMP + L-asparagine + L-glutamate + proton + Diphosphate in the cytosol. Asparagine Synthase (Glutamine-Hydrolysing) (EC 6.3.5.4), encoded by 696406.3.686_11.peg. Rhea 12231; KEGG R00578; MetaNetX MNXR96059.
- L-asparagine + Water -> L-aspartate + Ammonium in the cytosol. L-Asparagine Amidohydrolase / Cyanoamino Acid Metabolism / Nitrogen Metabolism Ec:3.5.1.1 Ec:3.5.1.38, encoded by 696406.3.2195_16.peg or 696406.3.3586_15.peg. MetaNetX MNXR81754.
- L-aspartate + ATP + Ammonium -> AMP + L-asparagine + proton + Diphosphate in the cytosol. asparagine synthetase (EC 6.3.1.1), encoded by 696406.3.4475.peg. MetaNetX MNXR81756.
- L-aspartate -> Fumarate + Ammonium in the cytosol. L-aspartase (EC 4.3.1.1), encoded by UMNK88_RS25185. Rhea 16604; KEGG R00490; MetaNetX MNXR96099.
- 2-Oxoglutarate + L-aspartate <-> L-glutamate + Oxaloacetate in the cytosol. Aspartate Transaminase (EC 2.6.1.1), encoded by 696406.3.1048.peg or 696406.3.1805.peg. Rhea 21827; KEGG R00355; MetaNetX MNXR96079.